UACC_257_Zielinski_2017_core (PhysiCelldFBA/dfba_sbml_models): Steroid biosynthesis
Organism: Homo sapiens
6 reactions and 7 genes.
The model file names no subsystems; reactions are grouped by the subsystem or pathway that their identifiers have in BiGG, VMH, KEGG or MetaCyc, so a group may be only a fragment of its pathway.

1. Hydroxymethylglutaryl CoA reductase (ir) (HMGCOARx), EC 1.1.1.34
   2 H+ + Hydroxymethylglutaryl-CoA + 2 NADPH → CoA + (R)-Mevalonate + 2 NADP+  (peroxisome)
   Genes: HMGCR

2. mevalonate kinase (atp) (MEVK1x), EC 2.7.1.36
   ATP + (R)-Mevalonate → (R)-5-Phosphomevalonate + ADP + H+  (peroxisome)
   Genes: MVK

3. phosphomevalonate kinase (PMEVKx), EC 2.7.4.2
   (R)-5-Phosphomevalonate + ATP → (R)-5-Diphosphomevalonate + ADP  (peroxisome)
   Genes: PMVK

4. diphosphomevalonate decarboxylase (DPMVDx), EC 4.1.1.33
   (R)-5-Diphosphomevalonate + ATP → ADP + CO2 + Isopentenyl diphosphate + Phosphate  (peroxisome)
   Genes: MVD

5. isopentenyl-diphosphate D-isomerase (IPDDIx), EC 5.3.3.2
   Isopentenyl diphosphate ⇌ Dimethylallyl diphosphate  (peroxisome)
   Genes: IDI1 or IDI2

6. lanosterol synthase (LNSTLSr), EC 5.4.99.7
   (S)-Squalene-2,3-epoxide → Lanosterol  (endoplasmic reticulum)
   Genes: LSS

Genes: MVD, HMGCR, IDI1, IDI2, LSS, MVK, PMVK